One subsystem of AGORA2 Porphyromonas gingivalis W83, a genome-scale metabolic model of Porphyromonas gingivalis W83, version 2.01: 4 reactions.
Reactions are grouped by the subsystem they have in other AGORA2 strains.

- L-Glutamate 5-semialdehyde -> 1-Pyrroline-5-carboxylate + H2O + H+ in the cytoplasm. L-Glutamate 5-Semialdehyde Dehydratase (Spontaneous), no gene assigned.
- Carbamoyl phosphate + Ornithine <-> L-citrulline + H+ + phosphate in the cytoplasm. ornithine carbamoyltransferase (EC 2.1.3.3), no gene assigned.
- H+ + Ornithine -> CO2 + Putrescine in the cytoplasm. Ornithine Decarboxylase (EC 4.1.1.17), no gene assigned.
- S-Adenosylmethioninamine + Putrescine -> 5-Methylthioadenosine + H+ + Spermidine in the cytoplasm. Spermidine Synthase (EC 2.5.1.16), no gene assigned.

Subsystem: Urea cycle